One subsystem of AGORA 1.03 Streptococcus constellatus subsp. constellatus SK53, a genome-scale metabolic model of Streptococcus constellatus subsp. constellatus SK53: 13 reactions and 9 genes.

1. Arginine deiminase
   L-argininium(1+) + H2O => L-citrulline + Ammonium  (cytosol)
   Genes: g.24158.CDS.1406 or g.24158.CDS.1406

2. Carbamate kinase, EC 2.7.2.2
   ATP + CO2 + Ammonium <=> ADP + Carbamoyl phosphate + 2 H+  (cytosol)
   Genes: g.24158.CDS.1660

3. N-acetylornithine carbamoyltransferase
   N(2)-acetyl-L-ornithine + Carbamoyl phosphate => N-Acetyl-L-citrulline + phosphate  (cytosol)
   Genes: g.24158.CDS.419

4. N-succinyl-L-ornithine transcarbamylase
   Carbamoyl phosphate + N2-Succinyl-L-ornithine => phosphate + N-succinyl-L-citrulline  (cytosol)

5. N-succinyl-L-citrulline desuccinylase (spontaneous)
   H2O + N-succinyl-L-citrulline => L-citrulline + H+ + Succinate  (cytosol)

6. putative succinylornthine synthesis (hypothetical reaction)
   Ornithine + Succinate => H2O + N2-Succinyl-L-ornithine  (cytosol)

7. L-Erythro-4-Hydroxyglutamate:2-Oxoglutarate Aminotransferase, EC 2.6.1.23
   2-Oxoglutarate + erythro-4-hydroxy-L-glutamate(1-) => 4-hydroxy-2-oxoglutarate(2-) + L-glutamate(1-)  (cytosol)
   Genes: g.24158.CDS.951 or g.24158.CDS.230 or g.24158.CDS.1426

8. 2-dehydro-3-deoxy-phosphogluconate aldolase, EC 4.1.3.16, 4.1.3.42
   4-hydroxy-2-oxoglutarate(2-) <=> glyoxylate + pyruvate  (cytosol)
   Genes: (g.24158.CDS.1738 and g.24158.CDS.1738) or g.24158.CDS.1738

9. gamma-glutamyl-gamma aminobutyric acid dehydrogenase, EC 1.2.1.-
   gamma-glutamyl-gamma-butyraldehyde + H2O + NADP+ <=> gamma-glutamyl-gamma aminobutyric acid + 2 H+ + NADPH  (cytosol)
   Genes: g.24158.CDS.1175

10. Gamma-glutamyl-gamma aminobutyric acid dehydrogenase, NAD
   gamma-glutamyl-gamma-butyraldehyde + H2O + NAD+ <=> gamma-glutamyl-gamma aminobutyric acid + 2 H+ + NADH  (cytosol)
   Genes: g.24158.CDS.1175

11. methylthioadenosine nucleosidase, EC 3.2.2.16, 3.2.2.9
   5-Methylthioadenosine + H2O => 5-Methylthio-D-ribose + Adenine  (cytosol)
   Genes: g.24158.CDS.1809 and g.24158.CDS.1809

12. ornithine transaminase, EC 2.6.1.13
   2-Oxoglutarate + Ornithine => L-Glutamate 5-semialdehyde + L-glutamate(1-)  (cytosol)

13. Succinylarginine dihydrolase, EC 3.5.3.23
   2 H2O + 2 H+ + N2-Succinyl-L-arginine => CO2 + 2 Ammonium + N2-Succinyl-L-ornithine  (cytosol)
   Genes: g.24158.CDS.1406

Genes: g.24158.CDS.419, g.24158.CDS.1406, g.24158.CDS.1660, g.24158.CDS.1738, g.24158.CDS.951, g.24158.CDS.230, g.24158.CDS.1426, g.24158.CDS.1175, g.24158.CDS.1809

Subsystem: Arginine and proline metabolism